Glycine and Serine Metabolism in an organism or community that the file does not name
Subsystem of EcuniculiEC2 (maureencarey/paradigm), a genome-scale metabolic model of an organism or community that the file does not name. It holds 7 reactions and 3 genes.
The model file names no subsystems; reactions are grouped by the subsystem or pathway that their identifiers have in BiGG, VMH, KEGG or MetaCyc, so a group may be only a fragment of its pathway.

- NADP+ + D-Serine => 2-Aminomalonate semialdehyde + H+ + NADPH in the cytosol. D-serine dehydrogenase, encoded by AEWQ_081180-t26_1-p1.
- 3-Phospho-D-glycerate + NAD+ => 3-Phosphohydroxypyruvate + H+ + NADH in the cytosol. Phosphoglycerate dehydrogenase (EC 1.1.1.95), no gene assigned.
- 3-Phosphohydroxypyruvate + L-Glutamate => 2-Oxoglutarate + O-Phospho-L-serine in the cytosol. Phosphoserine transaminase (EC 2.6.1.52), no gene assigned.
- H2O + O-Phospho-L-serine => Phosphate + L-Serine in the cytosol. Phosphoserine phosphatase (L-serine) (EC 3.1.3.3), no gene assigned.
- L-Serine + 5,6,7,8-Tetrahydrofolate => Glycine + H2O + 5,10-Methylenetetrahydrofolate in the cytosol. Glycine hydroxymethyltransferase, reversible (EC 2.1.2.1), encoded by AEWQ_011250-t26_1-p1.
- Acetyl-CoA + Glycine => L-2-Amino-3-oxobutanoate + CoA in the cytosol. Glycine C-acetyltransferase (EC 2.3.1.29, 2.3.1.37), encoded by AEWQ_050710-t26_1-p1.
- NADP+ + L-Serine => 2-Aminomalonate semialdehyde + H+ + NADPH in the cytosol. L-serine dehydrogenase (EC 1.1.1.276), encoded by AEWQ_081180-t26_1-p1.

Genes: AEWQ_081180-t26_1-p1, AEWQ_050710-t26_1-p1, AEWQ_011250-t26_1-p1